Lactobacillus salivarius strain An84 (Tjmoutinho/Lactobacillus): Glycerophospholipid metabolism
Organism: Ligilactobacillus salivarius
10 reactions and 9 genes.
The model file names no subsystems; reactions are grouped by the subsystem or pathway that their identifiers have in BiGG, VMH, KEGG or MetaCyc, so a group may be only a fragment of its pathway.

reaction | equation | compartment | EC | gene rule | PMID
rxn00758_c: sn-Glycero-3-phosphocholine glycerophosphohydrolase | H2O + Glycerophosphocholine => H+ + Glycerol-3-phosphate + Choline | cytosol | 3.1.4.2, 3.1.4.46 | 1624__SBML_DOTNSBML_DOT__peg_._2010 or 1624__SBML_DOTNSBML_DOT__peg_._988 | -
rxn00612_c: sn-Glycerol-3-phosphate:NADP+ 2-oxidoreductase | NADP + Glycerol-3-phosphate <=> NADPH + H+ + Glycerone-phosphate | cytosol | 1.1.1.94 | 1624__SBML_DOTNSBML_DOT__peg_._918 or 1624__SBML_DOTNSBML_DOT__peg_._918 | -
rxn00611_c: sn-Glycerol-3-phosphate:NAD+ 2-oxidoreductase | NAD + Glycerol-3-phosphate <=> NADH + H+ + Glycerone-phosphate | cytosol | 1.1.1.8, 1.1.1.94 | 1624__SBML_DOTNSBML_DOT__peg_._918 or 1624__SBML_DOTNSBML_DOT__peg_._918 | -
rxn05919_c: Acyl-CoA:glycerone-phosphate O-acyltransferase | Glycerone-phosphate + Acyl-CoA <=> CoA + Acylglycerone phosphate | cytosol | 2.3.1.42 | 1624__SBML_DOTNSBML_DOT__peg_._989 or 1624__SBML_DOTNSBML_DOT__peg_._998 | -
rxn00616_c: sn-Glycerol-3-phosphate:(acceptor) 2-oxidoreductase | FAD + H+ + Glycerol-3-phosphate <=> Glycerone-phosphate + FADH2 | cytosol | 1.1.5.3, 1.1.99.5 | 1624__SBML_DOTNSBML_DOT__peg_._965 | -
rxn01073_c: sn-Glycero-3-phosphoethanolamine glycerophosphohydrolase | H2O + Glycerophosphoethanolamine <=> H+ + Glycerol-3-phosphate + Aminoethanol | cytosol | 3.1.4.2, 3.1.4.46 | 1624__SBML_DOTNSBML_DOT__peg_._2010 or 1624__SBML_DOTNSBML_DOT__peg_._988 | -
rxn00621_c: CTP:sn-glycerol-3-phosphate cytidylyltransferase | CTP + Glycerol-3-phosphate => PPi + CDPglycerol | cytosol | 2.7.7.39 | - | -
rxn00539_c: ethanolamine ammonia-lyase (acetaldehyde-forming) | Aminoethanol <=> NH3 + Acetaldehyde | cytosol | 4.3.1.7 | 1624__SBML_DOTNSBML_DOT__peg_._280 | -
rxn00751_c: ATP:choline phosphotransferase | ATP + Choline <=> ADP + H+ + Phosphocholine | cytosol | 2.7.1.32 | 1624__SBML_DOTNSBML_DOT__peg_._1466 | -
rxn01479_c: CTP:ethanolamine-phosphate cytidylyltransferase | CTP + Phosphoethanolamine <=> PPi + CDPethanolamine | cytosol | 2.7.7.14 | 1624__SBML_DOTNSBML_DOT__peg_._264 | -

Genes: 1624__SBML_DOTNSBML_DOT__peg_._280, 1624__SBML_DOTNSBML_DOT__peg_._918, 1624__SBML_DOTNSBML_DOT__peg_._2010, 1624__SBML_DOTNSBML_DOT__peg_._988, 1624__SBML_DOTNSBML_DOT__peg_._264, 1624__SBML_DOTNSBML_DOT__peg_._1466, 1624__SBML_DOTNSBML_DOT__peg_._989, 1624__SBML_DOTNSBML_DOT__peg_._998, 1624__SBML_DOTNSBML_DOT__peg_._965